Path2Models BMID000000142813: Glycine, serine and threonine metabolism
Organism: Borrelia burgdorferi (strain JD1)
4 reactions and 2 genes.
The model assigns no subsystems; reactions are grouped by the KEGG pathway of their KEGG reaction, so a group may be only a fragment of its pathway. Arrows are two-way because the pipeline did not curate directions.

1. 2-Phospho-D-glycerate 2,3-phosphomutase, EC 5.4.2.1, 5.4.2.4
   3-phospho-D-glycerate <=> 2-phospho-D-glycerate  (intracellular)
   Genes: BbuJD1_0658

2. S-aminomethyldihydrolipoylprotein:(6S)-tetrahydrofolate aminomethyltransferase (ammonia-forming), EC 2.1.2.10
   NH4(+) + dihydrolipoylprotein + (6R)-5,10-methylenetetrahydrofolate <=> (6S)-5,6,7,8-tetrahydrofolate + S(8)-aminomethyldihydrolipoylprotein  (intracellular)
   Genes: BbuJD1_0601

3. 5,10-Methylenetetrahydrofolate:glycine hydroxymethyltransferase, EC 2.1.2.1
   (6R)-5,10-methylenetetrahydrofolate + H2O + glycine <=> L-serine + (6S)-5,6,7,8-tetrahydrofolate  (intracellular)
   Genes: BbuJD1_0601

4. L-Serine:glyoxylate aminotransferase, EC 2.6.1.45
   L-serine + glyoxylate <=> glycine + 3-hydroxypyruvate  (intracellular)
   Genes: BbuJD1_0601